Lactobacillus_plantarum_WCFS1_SEED_model (yw595/SEED): Pyridoxin (Vitamin B6) Biosynthesis
Organism: Lactiplantibacillus plantarum WCFS1
5 reactions and 3 genes.

1. ATP:pyridoxal 5'-phosphotransferase, EC 2.7.1.35
   ATP + Pyridoxal ⇌ ADP + Pyridoxal phosphate  (cytosol)
   Genes: peg.729

2. D-erythrose 4-phosphate:NAD+ oxidoreductase, EC 1.2.1.72
   H2O + NAD + D-Erythrose4-phosphate ⇌ NADH + 2 H+ + 4-Phosphoerythronate  (cytosol)
   Genes: peg.668

3. ATP:pyridoxal 5'-phosphotransferase, EC 2.7.1.35
   ATP + PM ⇌ ADP + Pyridoxamine phosphate  (cytosol)
   Genes: peg.729

4. ATP:pyridoxal 5'-phosphotransferase, EC 2.7.1.-, 2.7.1.35
   ATP + Pyridoxol ⇌ ADP + Pyridoxine phosphate  (cytosol)
   Genes: peg.729

5. O-Phospho-4-hydroxy-L-threonine:2-oxoglutarate aminotransferase, EC 2.6.1.52
   2-Oxoglutarate + 4-(Phosphonooxy)-threonine ⇌ L-Glutamate + 2-Oxo-3-hydroxy-4-phosphobutanoate  (cytosol)
   Genes: peg.165

Genes: peg.729, peg.668, peg.165